Arginine and proline metabolism in an organism or community that the file does not name
Subsystem of SRR9220025.asm1 (Gibbons-Lab/2021_microbiome_course_data), a genome-scale metabolic model of an organism or community that the file does not name. It holds 30 reactions and 17 genes.
The model file names no subsystems; reactions are grouped by the subsystem or pathway that their identifiers have in BiGG, VMH, KEGG or MetaCyc, so a group may be only a fragment of its pathway.

1. Aminobutyraldehyde dehydrogenase (ABUTD), EC 1.2.1.-, 1.2.1.19, 1.2.1.3
   4-Aminobutanal + H2O + NAD+ → 4-Aminobutanoate + 2 H+ + NADH  (cytosol)
   Genes: k141_55_20

2. Acetylornithine deacetylase (ACODA), EC 3.5.1.14, 3.5.1.16
   N2-Acetyl-L-ornithine + H2O → Acetate + Ornithine  (cytosol)
   Genes: k141_37_57 or k141_37_70

3. Ornithine carbamoyltransferase (OCBT), EC 2.1.3.3
   Carbamoyl phosphate + Ornithine ⇌ L-Citrulline + H+ + Phosphate  (cytosol)
   Genes: k141_10_133 or k141_39_60 or (k141_10_133 and k141_39_60)

4. Ornithine carbamoyltransferase  catabolic (OCBT2i)
   L-Citrulline + H+ + Phosphate → Carbamoyl phosphate + Ornithine  (cytosol)
   Genes: k141_39_60

5. Ornithine Decarboxylase (ORNDC), EC 4.1.1.17
   H+ + Ornithine → CO2 + Putrescine  (cytosol)
   Genes: k141_46_12

6. Ornithine cyclodeaminase (ORNCD), EC 4.3.1.12
   Ornithine ⇌ Ammonium + L-Proline  (cytosol)

7. PROR
   L-Proline ⇌ D-Proline + H+  (cytosol)
   Genes: k141_50_167

8. Acetylornithine transaminase (ACOTA), EC 2.6.1.11
   N2-Acetyl-L-ornithine + 2-Oxoglutarate ⇌ N-Acetyl-L-glutamate 5-semialdehyde + L-Glutamate  (cytosol)

9. N-acetylornithine deacetylase (NACODA)
   N-Acetyl-L-glutamate 5-semialdehyde + H2O → Acetate + L-Glutamate 5-semialdehyde  (cytosol)
   Genes: k141_37_70

10. L-glutamate 5-semialdehyde dehydratase (spontaneous) (G5SADs)
   L-Glutamate 5-semialdehyde → 1-Pyrroline-5-carboxylate + H2O + H+  (cytosol)
   Genes: none (spontaneous)

11. Pyrroline-5-carboxylate reductase (P5CR), EC 1.5.1.2
   1-Pyrroline-5-carboxylate + 2 H+ + NADPH → NADP+ + L-Proline  (cytosol)
   Genes: k141_14_90

12. Pyrroline-5-carboxylate reductase(nadh) (P5CRx), EC 1.5.1.2, 1.5.99.8
   1-Pyrroline-5-carboxylate + 2 H+ + NADH → NAD+ + L-Proline  (cytosol)
   Genes: k141_14_90

13. N-acetylglutamate synthase (ACGS), EC 2.3.1.1
   Acetyl-CoA + L-Glutamate → N-Acetyl-L-glutamate + CoA + H+  (cytosol)
   Genes: k141_39_74

14. Glutamate 5-kinase (GLU5K), EC 2.7.2.11
   ATP + L-Glutamate → ADP + L-Glutamate 5-phosphate  (cytosol)
   Genes: k141_14_66 or k141_14_67

15. Glutamate-5-semialdehyde dehydrogenase (G5SD), EC 1.2.1.41
   L-Glutamate 5-phosphate + H+ + NADPH → L-Glutamate 5-semialdehyde + NADP+ + Phosphate  (cytosol)
   Genes: k141_14_66

16. Glutamate 5 semialdehyde dehydrogenase (G5SD2), EC 1.2.1.41
   L-Glutamate 5-phosphate + H+ + NADH → L-Glutamate 5-semialdehyde + NAD+ + Phosphate  (cytosol)
   Genes: k141_14_66

17. Carbamoyl-phosphate synthase (glutamine-hydrolysing) (CBPS), EC 6.3.5.5
   2 ATP + L-Glutamine + H2O + Bicarbonate → 2 ADP + Carbamoyl phosphate + L-Glutamate + 2 H+ + Phosphate  (cytosol)
   Genes: k141_50_85 or k141_50_86 or k141_50_87 or k141_50_88 or (k141_50_87 and k141_50_88)

18. L hydroxyproline reductase  NAD (HPROa), EC 1.5.1.12, 1.5.1.2
   L 1 Pyrroline 3 hydroxy 5 carboxylate + 2 H+ + NADH → Trans 4 Hydroxy L proline + NAD+  (cytosol)
   Genes: k141_14_90

19. L hydroxyproline reductase  NADP (HPROb), EC 1.5.1.12, 1.5.1.2
   L 1 Pyrroline 3 hydroxy 5 carboxylate + 2 H+ + NADPH ⇌ Trans 4 Hydroxy L proline + NADP+  (cytosol)
   Genes: k141_14_90

20. 5-methylthioribose kinase (MTRK), EC 2.7.1.100
   5-Methylthio-D-ribose + ATP → 5-Methylthio-5-deoxy-D-ribose 1-phosphate + ADP + H+  (cytosol)

21. 5-methylthioribose-1-phosphate isomerase (MTRI), EC 5.3.1.23
   5-Methylthio-5-deoxy-D-ribose 1-phosphate ⇌ 5-Methylthio-5-deoxy-D-ribulose 1-phosphate  (cytosol)

22. 5-Methylthio-5-deoxy-D-ribulose 1-phosphate dehydratase (MDRPD), EC 4.2.1.109
   5-Methylthio-5-deoxy-D-ribulose 1-phosphate → 2,3-diketo-5-methylthio-1-phosphopentane + H2O  (cytosol)

23. PY5CCR
   L 1 Pyrroline 3 hydroxy 5 carboxylate + NADH + 2 H+ → Trans 4 Hydroxy L proline + NAD+  (cytosol)
   Genes: k141_14_90

24. PY5CCR2
   L 1 Pyrroline 3 hydroxy 5 carboxylate + NADPH + 2 H+ → Trans 4 Hydroxy L proline + NADP+  (cytosol)
   Genes: k141_14_90

25. PY5CDHE
   L 1 Pyrroline 3 hydroxy 5 carboxylate + 2 H2O + NADP+ → L erythro 4 Hydroxyglutamate + H+ + NADPH  (cytosol)

26. L erythro 4 Hydroxyglutamate2 oxoglutarate aminotransferase (EHGLAT), EC 2.6.1.23
   2-Oxoglutarate + L erythro 4 Hydroxyglutamate → 4 Hydroxy 2 oxoglutarate + L-Glutamate  (cytosol)
   Genes: k141_9_145

27. Succinate-semialdehyde dehydrogenase (NAD) (SSALx), EC 1.2.1.16, 1.2.1.24
   H2O + NAD+ + Succinic semialdehyde → 2 H+ + NADH + Succinate  (cytosol)
   Genes: k141_55_20 or k141_65_55

28. Succinate-semialdehyde dehydrogenase (NADP) (SSALy), EC 1.2.1.16, 1.2.1.79
   H2O + NADP+ + Succinic semialdehyde → 2 H+ + NADPH + Succinate  (cytosol)
   Genes: k141_55_20 or k141_65_55

29. Argininosuccinate lyase (ARGSL), EC 4.3.2.1
   N(omega)-(L-Arginino)succinate ⇌ L-Arginine + Fumarate  (cytosol)

30. L Arginine pyruvate transaminase (ARUH), EC 2.6.1.84
   L-Arginine + Pyruvate ⇌ 2-Oxoarginine + L-Alanine  (cytosol)
   Genes: k141_9_145